One subsystem of Path2Models BMID000000142413, a genome-scale metabolic model of Corynebacterium pseudotuberculosis CIP 52.97: 11 reactions and 6 genes.
The model assigns no subsystems; reactions are grouped by the KEGG pathway of their KEGG reaction, so a group may be only a fragment of its pathway. Arrows are two-way because the pipeline did not curate directions.

reaction | equation | compartment | EC | gene rule | PMID
ATP:FMN adenylyltransferase | H(+) + ATP + flavin mononucleotide <=> diphosphate(3-) + FAD | intracellular | 2.7.7.2 | CpCIP5297_1293 | -
GTP 7,8-8,9-dihydrolase (diphosphate-forming) | 3 H2O + GTP <=> 2 H(+) + diphosphate(3-) + formate + 2,5-diamino-4-hydroxy-6-(5-phosphonatoribosylamino)pyrimidine(3-) | intracellular | 3.5.4.25 | CpCIP5297_1132 | -
2,5-Diamino-6-hydroxy-4-(5-phosphoribosylamino)-pyrimidine 2-aminohydrolase | H(+) + H2O + 2,5-diamino-4-hydroxy-6-(5-phosphonatoribosylamino)pyrimidine(3-) <=> NH4(+) + 5-amino-6-(5-phospho-D-ribosylamino)uracil | intracellular | 3.5.4.26 | CpCIP5297_1134 | -
5-amino-6-(5-phosphoribitylamino)uracil:NADP+ 1'-oxidoreductase | H(+) + 5-amino-6-(5-phospho-D-ribosylamino)uracil + NADPH <=> 5-amino-6-(5-phospho-D-ribitylamino)uracil + NADP(+) | intracellular | 1.1.1.193 | CpCIP5297_1134 | -
FMNH2:NADP+ oxidoreductase | 2 H(+) + flavin mononucleotide + NADPH <=> FMNH2 + NADP(+) | intracellular | 1.5.1.-, 1.5.1.29, 1.5.1.38, 1.5.1.39 | CpCIP5297_1257 | -
FMNH2:NAD+ oxidoreductase | 2 H(+) + NADH(2-) + flavin mononucleotide <=> FMNH2 + NAD(+) | intracellular | 1.5.1.-, 1.5.1.29, 1.5.1.39, 1.5.1.41, 1.5.1.42 | CpCIP5297_1257 | -
D-ribulose 5-phosphate formate-lyase (L-3,4-dihydroxybutan-2-one 4-phosphate-forming) | H(+) + 1-deoxy-L-glycero-tetrulose 4-phosphate + formate <=> D-ribulose 5-phosphate(2-) | intracellular | 4.1.99.12 | CpCIP5297_1132 | -
ATP:riboflavin 5'-phosphotransferase | H(+) + flavin mononucleotide + ADP <=> riboflavin + ATP | intracellular | 2.7.1.26 | CpCIP5297_1293 | -
6,7-Dimethyl-8-(1-D-ribityl)lumazine:6,7-dimethyl-8-(1-D-ribityl)lumazine 2,3-butanediyltransferase | H(+) + riboflavin + 5-amino-6-(D-ribitylamino)uracil <=> H(+) + 2 6,7-dimethyl-8-(1-D-ribityl)lumazine | intracellular | 2.5.1.9 | CpCIP5297_1133 | -
5-amino-6-(D-ribitylamino)uracil butanedionetransferase | H(+) + 6,7-dimethyl-8-(1-D-ribityl)lumazine + 2 H2O + phosphate <=> H(+) + 1-deoxy-L-glycero-tetrulose 4-phosphate + 5-amino-6-(D-ribitylamino)uracil | intracellular | 2.5.1.78, 2.5.1.9 | CpCIP5297_1131 | -
CTP:riboflavin 5'-phosphotransferase | H(+) + CDP + flavin mononucleotide <=> riboflavin + CTP(3-) | intracellular | 2.7.1.161 | CpCIP5297_1293 | -

Genes: CpCIP5297_1132, CpCIP5297_1293, CpCIP5297_1134, CpCIP5297_1131, CpCIP5297_1133, CpCIP5297_1257

Subsystem: Riboflavin metabolism